Vitamin B12 metabolism in Acinetobacter baumannii IS 123
Subsystem of AGORA2 Acinetobacter baumannii IS 123, a genome-scale metabolic model of Acinetobacter baumannii IS 123, version 2.01. It holds 13 reactions and 7 genes.

- ATP + Cobinamide + H+ <=> Adenosyl cobinamide + triphosphate(5-) in the cytosol. Cobinamide adenyltransferase (EC 2.5.1.17), no gene assigned.
- Adenosyl cobinamide + ATP => Adenosyl cobinamide phosphate + ADP + H+ in the cytosol. Adenosyl cobinamide kinase (EC 2.7.1.156), encoded by ACINIS123_RS06495.
- Adenosyl cobinamide phosphate + GTP + H+ => Adenosine-GDP-cobinamide + Diphosphate in the cytosol. Adenosyl cobinamide phosphate guanyltransferase (EC 2.7.1.156), encoded by 903899.3.244_35.peg.
- Adenosine-GDP-cobinamide + N1-(alpha-D-ribosyl)-5,6-dimethylbenzimidazole => Adenosylcobalamin + GMP + H+ in the cytosol. Adenosylcobalamin 5-phosphate synthase (EC 3.1.3.73), encoded by 903899.3.248_38.peg.
- Adenosyl cobinamide + GTP => Adenosyl cobinamide phosphate + GDP + H+ in the cytosol. Adenosyl cobinamide kinase (GTP) (EC 2.7.1.156), encoded by ACINIS123_RS06495.
- 2 S-Adenosyl-L-methionine + Coproporphyrinogen III => 2 CO2 + 2 5-Deoxyadenosine + 2 L-methionine + Protoporphyrinogen IX in the cytosol. Oxygen Independent coproporphyrinogen-III oxidase (EC 1.3.99.22), no gene assigned.
- 3 Fumarate + Protoporphyrinogen IX => Protoporphyrin + 3 Succinate in the cytosol. protoporphyrinogen oxidase (anaerobic) (EC 1.3.3.4), no gene assigned.
- ATP + Cob(I)yrinate a,c diamide + H+ => Adenosyl cobyrinate diamide + triphosphate(5-) in the cytosol. cob(I)yrinic acid a,c-diamide adenosyltransferase (EC 2.5.1.17), encoded by 903899.3.1765_30.peg.
- N1-(5-Phospho-alpha-D-ribosyl)-5,6-dimethylbenzimidazole + H2O => phosphate + N1-(alpha-D-ribosyl)-5,6-dimethylbenzimidazole in the cytosol. alpha-ribazole 5-phosphate phosphatase (EC 3.1.3.-), encoded by ACINIS123_RS06505.
- S-Adenosyl-L-methionine + Uroporphyrinogen III <=> S-Adenosyl-L-homocysteine + H+ + Precorrin 1 in the cytosol. S adenosyl L methionine uroporphyrinogen III C methyltransferase, encoded by ACINIS123_RS12500.
- S-Adenosyl-L-methionine + Precorrin 1 <=> S-Adenosyl-L-homocysteine + dihydrosirohydrochlorin in the cytosol. S adenosyl L methionine precorrin 1 C methyltransferase, encoded by ACINIS123_RS12500.
- dihydrosirohydrochlorin + NAD+ => H+ + NADH + sirohydrochlorin in the cytosol. sirohydrochlorin dehydrogenase (NAD) (EC 1.3.1.76, 2.1.1.107), encoded by 903899.3.1538_1_2.peg or 903899.3.1538_1_2.peg.
- Fe2+ + sirohydrochlorin => 3 H+ + Siroheme in the cytosol. sirohydrochlorin ferrochelatase (EC 2.1.1.107, 1.3.1.76, 4.99.1.4), encoded by ACINIS123_RS12500.